Thiamine metabolism in Chlamydia trachomatis IU888
Subsystem of 1260223.3 (emmamglass/PATHGENN), a genome-scale metabolic model of Chlamydia trachomatis IU888. It holds 4 reactions and 3 genes.
The model file names no subsystems; reactions are grouped by the subsystem or pathway that their identifiers have in BiGG, VMH, KEGG or MetaCyc, so a group may be only a fragment of its pathway.
Identifiers like psuu:Psuf_007680 are KEGG genes, often of other species, which seem to stand in for this genome's matching genes.

- H2O + TPP <-> Phosphate + H+ + Thiamine phosphate in the cytosol. Thiamin Diphosphate Phosphohydrolase (EC 3.6.1.15), encoded by psuu:Psuf_007680.
- Thiamine phosphate + H2O -> Thiamin + Phosphate + H+ in the cytosol. Rxnqt-4191.D (EC 3.1.3.-, 3.1.3.100, 3.1.3.2), encoded by psuu:Psuf_007680.
- Pyruvate + H+ + Glyceraldehyde3-phosphate -> CO2 + 1-deoxy-D-xylulose5-phosphate in the cytosol. 1-Deoxy-D-Xylulose-5-Phosphate Synthase (EC 2.2.1.7), encoded by ctrd:SOTOND1_00349.
- Glycine -> Iminoglycine + 2 H+ in the cytosol. glycine oxidase (EC 1.4.3.19), encoded by req:REQ_39050.